Phenylpropanoid biosynthesis in an organism or community that the file does not name (part 18 of 19)
Subsystem of irreversible_cochliobolus_maize_leaf_community (niazchebuet/mazie_CH), a genome-scale metabolic model of an organism or community that the file does not name. It holds 142 reactions and 109 genes.
The model file names no subsystems; reactions are grouped by the subsystem or pathway that their identifiers have in BiGG, VMH, KEGG or MetaCyc, so a group may be only a fragment of its pathway.

- Sinapyl Alcohol → Syringyl Lignin in the compartment x. Donor hydrogen-peroxide oxidoreductase, encoded by GRMZM2G085967 or GRMZM2G471357 or GRMZM2G085967 or GRMZM2G025441 or GRMZM2G085967 or GRMZM2G442008 or GRMZM2G085967 or GRMZM2G010640 or GRMZM2G085967 or GRMZM2G063435 or GRMZM2G085967 or GRMZM2G089982 or GRMZM2G085967 or GRMZM2G095404 or GRMZM2G085967 or GRMZM2G103342 or GRMZM2G085967 or GRMZM2G136042 or GRMZM2G085967 or GRMZM2G115209 or GRMZM2G085967 or AC205413.4_FG001 or GRMZM2G085967 or AC230013.2_FG002 or GRMZM2G085967 or GRMZM2G023840 or GRMZM2G085967 or GRMZM2G116846 or GRMZM2G085967 or GRMZM2G061230 or GRMZM2G085967 or GRMZM2G103169 or GRMZM2G085967 or GRMZM2G410175 or GRMZM2G085967 or GRMZM2G341934 or GRMZM2G085967 or GRMZM2G150134 or GRMZM2G085967 or GRMZM2G439422 or GRMZM2G085967 or GRMZM2G047456 or GRMZM2G085967 or GRMZM2G116823 or GRMZM2G085967 or GRMZM2G033985 or GRMZM2G085967 or GRMZM2G176085 or GRMZM2G085967 or GRMZM2G177792 or GRMZM2G085967 or GRMZM2G313184 or GRMZM2G085967 or AC197758.3_FG004 or GRMZM2G085967 or AC211164.5_FG004 or GRMZM2G085967 or GRMZM2G085198 or GRMZM2G085967 or GRMZM2G130904 or GRMZM2G085967 or GRMZM2G160327 or GRMZM2G085967 or GRMZM2G448051 or GRMZM2G085967 or GRMZM2G104109 or GRMZM2G471357 or GRMZM2G025441 or GRMZM2G471357 or GRMZM2G442008 or GRMZM2G471357 or GRMZM2G010640 or GRMZM2G471357 or GRMZM2G063435 or GRMZM2G471357 or GRMZM2G089982 or GRMZM2G471357 or GRMZM2G095404 or GRMZM2G471357 or GRMZM2G103342 or GRMZM2G471357 or GRMZM2G136042 or GRMZM2G471357 or GRMZM2G115209 or GRMZM2G471357 or AC205413.4_FG001 or GRMZM2G471357 or AC230013.2_FG002 or GRMZM2G471357 or GRMZM2G023840 or GRMZM2G471357 or GRMZM2G116846 or GRMZM2G471357 or GRMZM2G061230 or GRMZM2G471357 or GRMZM2G103169 or GRMZM2G471357 or GRMZM2G410175 or GRMZM2G471357 or GRMZM2G341934 or GRMZM2G471357 or GRMZM2G150134 or GRMZM2G471357 or GRMZM2G439422 or GRMZM2G471357 or GRMZM2G047456 or GRMZM2G471357 or GRMZM2G116823 or GRMZM2G471357 or GRMZM2G033985 or GRMZM2G471357 or GRMZM2G176085 or GRMZM2G471357 or GRMZM2G177792 or GRMZM2G471357 or GRMZM2G313184 or GRMZM2G471357 or AC197758.3_FG004 or GRMZM2G471357 or AC211164.5_FG004 or GRMZM2G471357 or GRMZM2G085198 or GRMZM2G471357 or GRMZM2G130904 or GRMZM2G471357 or GRMZM2G160327 or GRMZM2G471357 or GRMZM2G448051 or GRMZM2G471357 or GRMZM2G104109 or GRMZM2G025441 or GRMZM2G442008 or GRMZM2G025441 or GRMZM2G010640 or GRMZM2G025441 or GRMZM2G063435 or GRMZM2G025441 or GRMZM2G089982 or GRMZM2G025441 or GRMZM2G095404 or GRMZM2G025441 or GRMZM2G103342 or GRMZM2G025441 or GRMZM2G136042 or GRMZM2G025441 or GRMZM2G115209 or GRMZM2G025441 or AC205413.4_FG001 or GRMZM2G025441 or AC230013.2_FG002 or GRMZM2G025441 or GRMZM2G023840 or GRMZM2G025441 or GRMZM2G116846 or GRMZM2G025441 or GRMZM2G061230 or GRMZM2G025441 or GRMZM2G103169 or GRMZM2G025441 or GRMZM2G410175 or GRMZM2G025441 or GRMZM2G341934 or GRMZM2G025441 or GRMZM2G150134 or GRMZM2G025441 or GRMZM2G439422 or GRMZM2G025441 or GRMZM2G047456 or GRMZM2G025441 or GRMZM2G116823 or GRMZM2G025441 or GRMZM2G033985 or GRMZM2G025441 or GRMZM2G176085 or GRMZM2G025441 or GRMZM2G177792 or GRMZM2G025441 or GRMZM2G313184 or GRMZM2G025441 or AC197758.3_FG004 or GRMZM2G025441 or AC211164.5_FG004 or GRMZM2G025441 or GRMZM2G085198 or GRMZM2G025441 or GRMZM2G130904 or GRMZM2G025441 or GRMZM2G160327 or GRMZM2G025441 or GRMZM2G448051 or GRMZM2G025441 or GRMZM2G104109 or GRMZM2G442008 or GRMZM2G010640 or GRMZM2G442008 or GRMZM2G063435 or GRMZM2G442008 or GRMZM2G089982 or GRMZM2G442008 or GRMZM2G095404 or GRMZM2G442008 or GRMZM2G103342 or GRMZM2G442008 or GRMZM2G136042 or GRMZM2G442008 or GRMZM2G115209 or GRMZM2G442008 or AC205413.4_FG001 or GRMZM2G442008 or AC230013.2_FG002 or GRMZM2G442008 or GRMZM2G023840 or GRMZM2G442008 or GRMZM2G116846 or GRMZM2G442008 or GRMZM2G061230 or GRMZM2G442008 or GRMZM2G103169 or GRMZM2G442008 or GRMZM2G410175 or GRMZM2G442008 or GRMZM2G341934 or GRMZM2G442008 or GRMZM2G150134 or GRMZM2G442008 or GRMZM2G439422 or GRMZM2G442008 or GRMZM2G047456 or GRMZM2G442008 or GRMZM2G116823 or GRMZM2G442008 or GRMZM2G033985 or GRMZM2G442008 or GRMZM2G176085 or GRMZM2G442008 or GRMZM2G177792 or GRMZM2G442008 or GRMZM2G313184 or GRMZM2G442008 or AC197758.3_FG004 or GRMZM2G442008 or AC211164.5_FG004 or GRMZM2G442008 or GRMZM2G085198 or GRMZM2G442008 or GRMZM2G130904 or GRMZM2G442008 or GRMZM2G160327 or GRMZM2G442008 or GRMZM2G448051 or GRMZM2G442008 or GRMZM2G104109 or GRMZM2G010640 or GRMZM2G063435 or GRMZM2G010640 or GRMZM2G089982 or GRMZM2G010640 or GRMZM2G095404 or GRMZM2G010640 or GRMZM2G103342 or GRMZM2G010640 or GRMZM2G136042 or GRMZM2G010640 or GRMZM2G115209 or GRMZM2G010640 or AC205413.4_FG001 or GRMZM2G010640 or AC230013.2_FG002 or GRMZM2G010640 or GRMZM2G023840 or GRMZM2G010640 or GRMZM2G116846 or GRMZM2G010640 or GRMZM2G061230 or GRMZM2G010640 or GRMZM2G103169 or GRMZM2G010640 or GRMZM2G410175 or GRMZM2G010640 or GRMZM2G341934 or GRMZM2G010640 or GRMZM2G150134 or GRMZM2G010640 or GRMZM2G439422 or GRMZM2G010640 or GRMZM2G047456 or GRMZM2G010640 or GRMZM2G116823 or GRMZM2G010640 or GRMZM2G033985 or GRMZM2G010640 or GRMZM2G176085 or GRMZM2G010640 or GRMZM2G177792 or GRMZM2G010640 or GRMZM2G313184 or GRMZM2G010640 or AC197758.3_FG004 or GRMZM2G010640 or AC211164.5_FG004 or GRMZM2G010640 or GRMZM2G085198 or GRMZM2G010640 or GRMZM2G130904 or GRMZM2G010640 or GRMZM2G160327 or GRMZM2G010640 or GRMZM2G448051 or GRMZM2G010640 or GRMZM2G104109 or GRMZM2G063435 or GRMZM2G089982 or GRMZM2G063435 or GRMZM2G095404 or GRMZM2G063435 or GRMZM2G103342 or GRMZM2G063435 or GRMZM2G136042 or GRMZM2G063435 or GRMZM2G115209 or GRMZM2G063435 or AC205413.4_FG001 or GRMZM2G063435 or AC230013.2_FG002 or GRMZM2G063435 or GRMZM2G023840 or GRMZM2G063435 or GRMZM2G116846 or GRMZM2G063435 or GRMZM2G061230 or GRMZM2G063435 or GRMZM2G103169 or GRMZM2G063435 or GRMZM2G410175 or GRMZM2G063435 or GRMZM2G341934 or GRMZM2G063435 or GRMZM2G150134 or GRMZM2G063435 or GRMZM2G439422 or GRMZM2G063435 or GRMZM2G047456 or GRMZM2G063435 or GRMZM2G116823 or GRMZM2G063435 or GRMZM2G033985 or GRMZM2G063435 or GRMZM2G176085 or GRMZM2G063435 or GRMZM2G177792 or GRMZM2G063435 or GRMZM2G313184 or GRMZM2G063435 or AC197758.3_FG004 or GRMZM2G063435 or AC211164.5_FG004 or GRMZM2G063435 or GRMZM2G085198 or GRMZM2G063435 or GRMZM2G130904 or GRMZM2G063435 or GRMZM2G160327 or GRMZM2G063435 or GRMZM2G448051 or GRMZM2G063435 or GRMZM2G104109 or GRMZM2G089982 or GRMZM2G095404 or GRMZM2G089982 or GRMZM2G103342 or GRMZM2G089982 or GRMZM2G136042 or GRMZM2G089982 or GRMZM2G115209 or GRMZM2G089982 or AC205413.4_FG001 or GRMZM2G089982 or AC230013.2_FG002 or GRMZM2G089982 or GRMZM2G023840 or GRMZM2G089982 or GRMZM2G116846 or GRMZM2G089982 or GRMZM2G061230 or GRMZM2G089982 or GRMZM2G103169 or GRMZM2G089982 or GRMZM2G410175 or GRMZM2G089982 or GRMZM2G341934 or GRMZM2G089982 or GRMZM2G150134 or GRMZM2G089982 or GRMZM2G439422 or GRMZM2G089982 or GRMZM2G047456 or GRMZM2G089982 or GRMZM2G116823 or GRMZM2G089982 or GRMZM2G033985 or GRMZM2G089982 or GRMZM2G176085 or GRMZM2G089982 or GRMZM2G177792 or GRMZM2G089982 or GRMZM2G313184 or GRMZM2G089982 or AC197758.3_FG004 or GRMZM2G089982 or AC211164.5_FG004 or GRMZM2G089982 or GRMZM2G085198 or GRMZM2G089982 or GRMZM2G130904 or GRMZM2G089982 or GRMZM2G160327 or GRMZM2G089982 or GRMZM2G448051 or GRMZM2G089982 or GRMZM2G104109 or GRMZM2G095404 or GRMZM2G103342 or GRMZM2G095404 or GRMZM2G136042 or GRMZM2G095404 or GRMZM2G115209 or GRMZM2G095404 or AC205413.4_FG001 or GRMZM2G095404 or AC230013.2_FG002 or GRMZM2G095404 or GRMZM2G023840 or GRMZM2G095404 or GRMZM2G116846 or GRMZM2G095404 or GRMZM2G061230 or GRMZM2G095404 or GRMZM2G103169 or GRMZM2G095404 or GRMZM2G410175 or GRMZM2G095404 or GRMZM2G341934 or GRMZM2G095404 or GRMZM2G150134 or GRMZM2G095404 or GRMZM2G439422 or GRMZM2G095404 or GRMZM2G047456 or GRMZM2G095404 or GRMZM2G116823 or GRMZM2G095404 or GRMZM2G033985 or GRMZM2G095404 or GRMZM2G176085 or GRMZM2G095404 or GRMZM2G177792 or GRMZM2G095404 or GRMZM2G313184 or GRMZM2G095404 or AC197758.3_FG004 or GRMZM2G095404 or AC211164.5_FG004 or GRMZM2G095404 or GRMZM2G085198 or GRMZM2G095404 or GRMZM2G130904 or GRMZM2G095404 or GRMZM2G160327 or GRMZM2G095404 or GRMZM2G448051 or GRMZM2G095404 or GRMZM2G104109 or GRMZM2G103342 or GRMZM2G136042 or GRMZM2G103342 or GRMZM2G115209 or GRMZM2G103342 or AC205413.4_FG001 or GRMZM2G103342 or AC230013.2_FG002 or GRMZM2G103342 or GRMZM2G023840 or GRMZM2G103342 or GRMZM2G116846 or GRMZM2G103342 or GRMZM2G061230 or GRMZM2G103342 or GRMZM2G103169 or GRMZM2G103342 or GRMZM2G410175 or GRMZM2G103342 or GRMZM2G341934 or GRMZM2G103342 or GRMZM2G150134 or GRMZM2G103342 or GRMZM2G439422 or GRMZM2G103342 or GRMZM2G047456 or GRMZM2G103342 or GRMZM2G116823 or GRMZM2G103342 or GRMZM2G033985 or GRMZM2G103342 or GRMZM2G176085 or GRMZM2G103342 or GRMZM2G177792 or GRMZM2G103342 or GRMZM2G313184 or GRMZM2G103342 or AC197758.3_FG004 or GRMZM2G103342 or AC211164.5_FG004 or GRMZM2G103342 or GRMZM2G085198 or GRMZM2G103342 or GRMZM2G130904 or GRMZM2G103342 or GRMZM2G160327 or GRMZM2G103342 or GRMZM2G448051 or GRMZM2G103342 or GRMZM2G104109 or GRMZM2G136042 or GRMZM2G115209 or GRMZM2G136042 or AC205413.4_FG001 or GRMZM2G136042 or AC230013.2_FG002 or GRMZM2G136042 or GRMZM2G023840 or GRMZM2G136042 or GRMZM2G116846 or GRMZM2G136042 or GRMZM2G061230 or GRMZM2G136042 or GRMZM2G103169 or GRMZM2G136042 or GRMZM2G410175 or GRMZM2G136042 or GRMZM2G341934 or GRMZM2G136042 or GRMZM2G150134 or GRMZM2G136042 or GRMZM2G439422 or GRMZM2G136042 or GRMZM2G047456 or GRMZM2G136042 or GRMZM2G116823 or GRMZM2G136042 or GRMZM2G033985 or GRMZM2G136042 or GRMZM2G176085 or GRMZM2G136042 or GRMZM2G177792 or GRMZM2G136042 or GRMZM2G313184 or GRMZM2G136042 or AC197758.3_FG004 or GRMZM2G136042 or AC211164.5_FG004 or GRMZM2G136042 or GRMZM2G085198 or GRMZM2G136042 or GRMZM2G130904 or GRMZM2G136042 or GRMZM2G160327 or GRMZM2G136042 or GRMZM2G448051 or GRMZM2G136042 or GRMZM2G104109 or GRMZM2G115209 or AC205413.4_FG001 or GRMZM2G115209 or AC230013.2_FG002 or GRMZM2G115209 or GRMZM2G023840 or GRMZM2G115209 or GRMZM2G116846 or GRMZM2G115209 or GRMZM2G061230 or GRMZM2G115209 or GRMZM2G103169 or GRMZM2G115209 or GRMZM2G410175 or GRMZM2G115209 or GRMZM2G341934 or GRMZM2G115209 or GRMZM2G150134 or GRMZM2G115209 or GRMZM2G439422 or GRMZM2G115209 or GRMZM2G047456 or GRMZM2G115209 or GRMZM2G116823 or GRMZM2G115209 or GRMZM2G033985 or GRMZM2G115209 or GRMZM2G176085 or GRMZM2G115209 or GRMZM2G177792 or GRMZM2G115209 or GRMZM2G313184 or GRMZM2G115209 or AC197758.3_FG004 or GRMZM2G115209 or AC211164.5_FG004 or GRMZM2G115209 or GRMZM2G085198 or GRMZM2G115209 or GRMZM2G130904 or GRMZM2G115209 or GRMZM2G160327 or GRMZM2G115209 or GRMZM2G448051 or GRMZM2G115209 or GRMZM2G104109 or AC205413.4_FG001 or AC230013.2_FG002 or AC205413.4_FG001 or GRMZM2G023840 or AC205413.4_FG001 or GRMZM2G116846 or AC205413.4_FG001 or GRMZM2G061230 or AC205413.4_FG001 or GRMZM2G103169 or AC205413.4_FG001 or GRMZM2G410175 or AC205413.4_FG001 or GRMZM2G341934 or AC205413.4_FG001 or GRMZM2G150134 or AC205413.4_FG001 or GRMZM2G439422 or AC205413.4_FG001 or GRMZM2G047456 or AC205413.4_FG001 or GRMZM2G116823 or AC205413.4_FG001 or GRMZM2G033985 or AC205413.4_FG001 or GRMZM2G176085 or AC205413.4_FG001 or GRMZM2G177792 or AC205413.4_FG001 or GRMZM2G313184 or AC205413.4_FG001 or AC197758.3_FG004 or AC205413.4_FG001 or AC211164.5_FG004 or AC205413.4_FG001 or GRMZM2G085198 or AC205413.4_FG001 or GRMZM2G130904 or AC205413.4_FG001 or GRMZM2G160327 or AC205413.4_FG001 or GRMZM2G448051 or AC205413.4_FG001 or GRMZM2G104109 or AC230013.2_FG002 or GRMZM2G023840 or AC230013.2_FG002 or GRMZM2G116846 or AC230013.2_FG002 or GRMZM2G061230 or AC230013.2_FG002 or GRMZM2G103169 or AC230013.2_FG002 or GRMZM2G410175 or AC230013.2_FG002 or GRMZM2G341934 or AC230013.2_FG002 or GRMZM2G150134 or AC230013.2_FG002 or GRMZM2G439422 or AC230013.2_FG002 or GRMZM2G047456 or AC230013.2_FG002 or GRMZM2G116823 or AC230013.2_FG002 or GRMZM2G033985 or AC230013.2_FG002 or GRMZM2G176085 or AC230013.2_FG002 or GRMZM2G177792 or AC230013.2_FG002 or GRMZM2G313184 or AC230013.2_FG002 or AC197758.3_FG004 or AC230013.2_FG002 or AC211164.5_FG004 or AC230013.2_FG002 or GRMZM2G085198 or AC230013.2_FG002 or GRMZM2G130904 or AC230013.2_FG002 or GRMZM2G160327 or AC230013.2_FG002 or GRMZM2G448051 or AC230013.2_FG002 or GRMZM2G104109 or GRMZM2G023840 or GRMZM2G116846 or GRMZM2G023840 or GRMZM2G061230 or GRMZM2G023840 or GRMZM2G103169 or GRMZM2G023840 or GRMZM2G410175 or GRMZM2G023840 or GRMZM2G341934 or GRMZM2G023840 or GRMZM2G150134 or GRMZM2G023840 or GRMZM2G439422 or GRMZM2G023840 or GRMZM2G047456 or GRMZM2G023840 or GRMZM2G116823 or GRMZM2G023840 or GRMZM2G033985 or GRMZM2G023840 or GRMZM2G176085 or GRMZM2G023840 or GRMZM2G177792 or GRMZM2G023840 or GRMZM2G313184 or GRMZM2G023840 or AC197758.3_FG004 or GRMZM2G023840 or AC211164.5_FG004 or GRMZM2G023840 or GRMZM2G085198 or GRMZM2G023840 or GRMZM2G130904 or GRMZM2G023840 or GRMZM2G160327 or GRMZM2G023840 or GRMZM2G448051 or GRMZM2G023840 or GRMZM2G104109 or GRMZM2G116846 or GRMZM2G061230 or GRMZM2G116846 or GRMZM2G103169 or GRMZM2G116846 or GRMZM2G410175 or GRMZM2G116846 or GRMZM2G341934 or GRMZM2G116846 or GRMZM2G150134 or GRMZM2G116846 or GRMZM2G439422 or GRMZM2G116846 or GRMZM2G047456 or GRMZM2G116846 or GRMZM2G116823 or GRMZM2G116846 or GRMZM2G033985 or GRMZM2G116846 or GRMZM2G176085 or GRMZM2G116846 or GRMZM2G177792 or GRMZM2G116846 or GRMZM2G313184 or GRMZM2G116846 or AC197758.3_FG004 or GRMZM2G116846 or AC211164.5_FG004 or GRMZM2G116846 or GRMZM2G085198 or GRMZM2G116846 or GRMZM2G130904 or GRMZM2G116846 or GRMZM2G160327 or GRMZM2G116846 or GRMZM2G448051 or GRMZM2G116846 or GRMZM2G104109 or GRMZM2G061230 or GRMZM2G103169 or GRMZM2G061230 or GRMZM2G410175 or GRMZM2G061230 or GRMZM2G341934 or GRMZM2G061230 or GRMZM2G150134 or GRMZM2G061230 or GRMZM2G439422 or GRMZM2G061230 or GRMZM2G047456 or GRMZM2G061230 or GRMZM2G116823 or GRMZM2G061230 or GRMZM2G033985 or GRMZM2G061230 or GRMZM2G176085 or GRMZM2G061230 or GRMZM2G177792 or GRMZM2G061230 or GRMZM2G313184 or GRMZM2G061230 or AC197758.3_FG004 or GRMZM2G061230 or AC211164.5_FG004 or GRMZM2G061230 or GRMZM2G085198 or GRMZM2G061230 or GRMZM2G130904 or GRMZM2G061230 or GRMZM2G160327 or GRMZM2G061230 or GRMZM2G448051 or GRMZM2G061230 or GRMZM2G104109 or GRMZM2G103169 or GRMZM2G410175 or GRMZM2G103169 or GRMZM2G341934 or GRMZM2G103169 or GRMZM2G150134 or GRMZM2G103169 or GRMZM2G439422 or GRMZM2G103169 or GRMZM2G047456 or GRMZM2G103169 or GRMZM2G116823 or GRMZM2G103169 or GRMZM2G033985 or GRMZM2G103169 or GRMZM2G176085 or GRMZM2G103169 or GRMZM2G177792 or GRMZM2G103169 or GRMZM2G313184 or GRMZM2G103169 or AC197758.3_FG004 or GRMZM2G103169 or AC211164.5_FG004 or GRMZM2G103169 or GRMZM2G085198 or GRMZM2G103169 or GRMZM2G130904 or GRMZM2G103169 or GRMZM2G160327 or GRMZM2G103169 or GRMZM2G448051 or GRMZM2G103169 or GRMZM2G104109 or GRMZM2G410175 or GRMZM2G341934 or GRMZM2G410175 or GRMZM2G150134 or GRMZM2G410175 or GRMZM2G439422 or GRMZM2G410175 or GRMZM2G047456 or GRMZM2G410175 or GRMZM2G116823 or GRMZM2G410175 or GRMZM2G033985 or GRMZM2G410175 or GRMZM2G176085 or GRMZM2G410175 or GRMZM2G177792 or GRMZM2G410175 or GRMZM2G313184 or GRMZM2G410175 or AC197758.3_FG004 or GRMZM2G410175 or AC211164.5_FG004 or GRMZM2G410175 or GRMZM2G085198 or GRMZM2G410175 or GRMZM2G130904 or GRMZM2G410175 or GRMZM2G160327 or GRMZM2G410175 or GRMZM2G448051 or GRMZM2G410175 or GRMZM2G104109 or GRMZM2G341934 or GRMZM2G150134 or GRMZM2G341934 or GRMZM2G439422 or GRMZM2G341934 or GRMZM2G047456 or GRMZM2G341934 or GRMZM2G116823 or GRMZM2G341934 or GRMZM2G033985 or GRMZM2G341934 or GRMZM2G176085 or GRMZM2G341934 or GRMZM2G177792 or GRMZM2G341934 or GRMZM2G313184 or GRMZM2G341934 or AC197758.3_FG004 or GRMZM2G341934 or AC211164.5_FG004 or GRMZM2G341934 or GRMZM2G085198 or GRMZM2G341934 or GRMZM2G130904 or GRMZM2G341934 or GRMZM2G160327 or GRMZM2G341934 or GRMZM2G448051 or GRMZM2G341934 or GRMZM2G104109 or GRMZM2G150134 or GRMZM2G439422 or GRMZM2G150134 or GRMZM2G047456 or GRMZM2G150134 or GRMZM2G116823 or GRMZM2G150134 or GRMZM2G033985 or GRMZM2G150134 or GRMZM2G176085 or GRMZM2G150134 or GRMZM2G177792 or GRMZM2G150134 or GRMZM2G313184 or GRMZM2G150134 or AC197758.3_FG004 or GRMZM2G150134 or AC211164.5_FG004 or GRMZM2G150134 or GRMZM2G085198 or GRMZM2G150134 or GRMZM2G130904 or GRMZM2G150134 or GRMZM2G160327 or GRMZM2G150134 or GRMZM2G448051 or GRMZM2G150134 or GRMZM2G104109 or GRMZM2G439422 or GRMZM2G047456 or GRMZM2G439422 or GRMZM2G116823 or GRMZM2G439422 or GRMZM2G033985 or GRMZM2G439422 or GRMZM2G176085 or GRMZM2G439422 or GRMZM2G177792 or GRMZM2G439422 or GRMZM2G313184 or GRMZM2G439422 or AC197758.3_FG004 or GRMZM2G439422 or AC211164.5_FG004 or GRMZM2G439422 or GRMZM2G085198 or GRMZM2G439422 or GRMZM2G130904 or GRMZM2G439422 or GRMZM2G160327 or GRMZM2G439422 or GRMZM2G448051 or GRMZM2G439422 or GRMZM2G104109 or GRMZM2G047456 or GRMZM2G116823 or GRMZM2G047456 or GRMZM2G033985 or GRMZM2G047456 or GRMZM2G176085 or GRMZM2G047456 or GRMZM2G177792 or GRMZM2G047456 or GRMZM2G313184 or GRMZM2G047456 or AC197758.3_FG004 or GRMZM2G047456 or AC211164.5_FG004 or GRMZM2G047456 or GRMZM2G085198 or GRMZM2G047456 or GRMZM2G130904 or GRMZM2G047456 or GRMZM2G160327 or GRMZM2G047456 or GRMZM2G448051 or GRMZM2G047456 or GRMZM2G104109 or GRMZM2G116823 or GRMZM2G033985 or GRMZM2G116823 or GRMZM2G176085 or GRMZM2G116823 or GRMZM2G177792 or GRMZM2G116823 or GRMZM2G313184 or GRMZM2G116823 or AC197758.3_FG004 or GRMZM2G116823 or AC211164.5_FG004 or GRMZM2G116823 or GRMZM2G085198 or GRMZM2G116823 or GRMZM2G130904 or GRMZM2G116823 or GRMZM2G160327 or GRMZM2G116823 or GRMZM2G448051 or GRMZM2G116823 or GRMZM2G104109 or GRMZM2G033985 or GRMZM2G176085 or GRMZM2G033985 or GRMZM2G177792 or GRMZM2G033985 or GRMZM2G313184 or GRMZM2G033985 or AC197758.3_FG004 or GRMZM2G033985 or AC211164.5_FG004 or GRMZM2G033985 or GRMZM2G085198 or GRMZM2G033985 or GRMZM2G130904 or GRMZM2G033985 or GRMZM2G160327 or GRMZM2G033985 or GRMZM2G448051 or GRMZM2G033985 or GRMZM2G104109 or GRMZM2G176085 or GRMZM2G177792 or GRMZM2G176085 or GRMZM2G313184 or GRMZM2G176085 or AC197758.3_FG004 or GRMZM2G176085 or AC211164.5_FG004 or GRMZM2G176085 or GRMZM2G085198 or GRMZM2G176085 or GRMZM2G130904 or GRMZM2G176085 or GRMZM2G160327 or GRMZM2G176085 or GRMZM2G448051 or GRMZM2G176085 or GRMZM2G104109 or GRMZM2G177792 or GRMZM2G313184 or GRMZM2G177792 or AC197758.3_FG004 or GRMZM2G177792 or AC211164.5_FG004 or GRMZM2G177792 or GRMZM2G085198 or GRMZM2G177792 or GRMZM2G130904 or GRMZM2G177792 or GRMZM2G160327 or GRMZM2G177792 or GRMZM2G448051 or GRMZM2G177792 or GRMZM2G104109 or GRMZM2G313184 or AC197758.3_FG004 or GRMZM2G313184 or AC211164.5_FG004 or GRMZM2G313184 or GRMZM2G085198 or GRMZM2G313184 or GRMZM2G130904 or GRMZM2G313184 or GRMZM2G160327 or GRMZM2G313184 or GRMZM2G448051 or GRMZM2G313184 or GRMZM2G104109 or AC197758.3_FG004 or AC211164.5_FG004 or AC197758.3_FG004 or GRMZM2G085198 or AC197758.3_FG004 or GRMZM2G130904 or AC197758.3_FG004 or GRMZM2G160327 or AC197758.3_FG004 or GRMZM2G448051 or AC197758.3_FG004 or GRMZM2G104109 or AC211164.5_FG004 or GRMZM2G085198 or AC211164.5_FG004 or GRMZM2G130904 or AC211164.5_FG004 or GRMZM2G160327 or AC211164.5_FG004 or GRMZM2G448051 or AC211164.5_FG004 or GRMZM2G104109 or GRMZM2G085198 or GRMZM2G130904 or GRMZM2G085198 or GRMZM2G160327 or GRMZM2G085198 or GRMZM2G448051 or GRMZM2G085198 or GRMZM2G104109 or GRMZM2G130904 or GRMZM2G160327 or GRMZM2G130904 or GRMZM2G448051 or GRMZM2G130904 or GRMZM2G104109 or GRMZM2G160327 or GRMZM2G448051 or GRMZM2G160327 or GRMZM2G104109 or GRMZM2G448051 or GRMZM2G104109.